Central Metabolism in an organism or community that the file does not name
Subsystem of SRR9222236.asm1 (Gibbons-Lab/2021_microbiome_course_data), a genome-scale metabolic model of an organism or community that the file does not name. It holds 3 reactions and 2 genes.
The model file names no subsystems; reactions are grouped by the subsystem or pathway that their identifiers have in BiGG, VMH, KEGG or MetaCyc, so a group may be only a fragment of its pathway.

reaction | equation | compartment | EC | gene rule | PMID
13PPDH: 1,3-propanediol dehydrogenase | 3-Hydroxypropanal + H+ + NADH <=> 1,3-Propanediol + NAD+ | cytosol | 1.1.1.202 | k79_23_55 | -
INS2D: Inositol 2-dehydrogenase | Myo-Inositol + NAD+ => 2-Inosose + H+ + NADH | cytosol | 1.1.1.18 | - | -
PPDK: Pyruvate,phosphate dikinase. | ATP + Phosphate + Pyruvate => AMP + H+ + Phosphoenolpyruvate + Diphosphate | cytosol | 2.7.9.1 | k79_39_23 | -

Genes: k79_23_55, k79_39_23